Glycerolipid metabolism in Chlamydia trachomatis IU824
Subsystem of 1260222.3 (emmamglass/Bacterial_Pathogens_GENRE_Database), a genome-scale metabolic model of Chlamydia trachomatis IU824. It holds 3 reactions and 5 genes.
The model file names no subsystems; reactions are grouped by the subsystem or pathway that their identifiers have in BiGG, VMH, KEGG or MetaCyc, so a group may be only a fragment of its pathway.
Identifiers like ctrd:SOTOND1_00830 are KEGG genes, often of other species, which seem to stand in for this genome's matching genes.

reaction | equation | compartment | EC | gene rule | PMID
Acyl-Coa:1-Acyl-Sn-Glycerol-3-Phosphate 2-O-Acyltransferase | CoA + 2 H+ + 1,2-diacyl-sn-glycerol 3-phosphate ⇌ 1-Acyl-sn-glycerol 3-phosphate + Acyl-CoA | cytosol | 2.3.1.51 | ctrd:SOTOND1_00830 or ctrd:SOTOND1_00480 | -
acyl-CoA:sn-glycerol-3-phosphate 1-O-acyltransferase | H+ + Glycerol-3-phosphate + Acyl-CoA ⇌ CoA + 1-Acyl-sn-glycerol 3-phosphate | cytosol | 2.3.1.15 | ctr:CT_811 or ctrd:SOTOND1_00863 | -
Monoacylglycerol Acylhydrolase | Glyceride + H2O ⇌ Carboxylic acid + H+ + Glycerol | cytosol | 3.1.1.23, 3.1.1.79 | asu:Asuc_1643 | -